One subsystem of Gut microbiome atlas model msp_0011, a genome-scale metabolic model of Bacteroides thetaiotaomicron (metagenomic species pangenome msp_0011): 7 reactions.
The model file names no subsystems; reactions are grouped by the subsystem or pathway that their identifiers have in BiGG, VMH, KEGG or MetaCyc, so a group may be only a fragment of its pathway.

1. Phosphonoacetate phosphonohydrolase, EC 3.11.1.2
   H2O + Fosfonet -> Phosphate + Acetate  (cytosol)

2. Phosphoenolpyruvate 2,3-phosphonomutase, EC 5.4.2.9
   Phosphoenolpyruvate -> H+ + 3-Phosphonopyruvate  (cytosol)

3. 3-phosphonopyruvate carboxy-lyase, EC 4.1.1.82
   H+ + 3-Phosphonopyruvate -> CO2 + Phosphonoacetaldehyde  (cytosol)

4. 2-Phosphonoacetaldehyde phosphonohydrolase, EC 3.11.1.1
   H2O + Phosphonoacetaldehyde -> Phosphate + Acetaldehyde  (cytosol)

5. (2-Aminoethyl)phosphonate:pyruvate aminotransferase, EC 2.6.1.37
   Pyruvate + Ciliatine <-> L-Alanine + Phosphonoacetaldehyde  (cytosol)

6. CTP:choline-phosphate cytidylyltransferase, EC 2.7.7.15
   CTP + H+ + 2-Trimethylaminoethylphosphonate <-> PPi + CMP-2-trimethylaminoethylphosphonate  (cytosol)

7. acetyl-CoA:demethylphosphinothricin N-acetyltransferase, EC 2.3.1.-, 2.3.1.183
   Acetyl-CoA + Demethylphosphinothricin <-> CoA + N-Adpt  (cytosol)

Subsystem: Phosphonate and phosphinate metabolism